Lactobacillus reuteri strain 601f (Tjmoutinho/Lactobacillus): Ubiquinone and other terpenoid-quinone biosynthesis
Organism: Limosilactobacillus reuteri
13 reactions and 9 genes.
The model file names no subsystems; reactions are grouped by the subsystem or pathway that their identifiers have in BiGG, VMH, KEGG or MetaCyc, so a group may be only a fragment of its pathway.

1. L-Tyrosine:2-oxoglutarate aminotransferase, EC 2.6.1.1, 2.6.1.5, 2.6.1.57
   2-Oxoglutarate + L-Tyrosine ⇌ L-Glutamate + p-hydroxyphenylpyruvate  (cytosol)
   Genes: 1598_._322_._peg_._1828

2. Chorismate hydroxymutase, EC 5.4.4.2, 5.4.99.6
   Chorismate ⇌ Isochorismate  (cytosol)
   Genes: 1598_._322_._peg_._1521 or 1598_._322_._peg_._1521 or 1598_._322_._peg_._1521

3. 2-succinyl-5-enolpyruvyl-6-hydroxy-3-cyclohexene-1-carboxylate synthase, EC 2.2.1.9
   2-Oxoglutarate + H+ + Isochorismate → CO2 + 2-Succinyl-5-enolpyruvyl-6-hydroxy-3-cyclohexene-1-carboxylate  (cytosol)
   Genes: 1598_._322_._peg_._1522

4. 2-succinyl-6-hydroxy-2,4-cyclohexadiene-1-carboxylate synthase, EC 4.2.99.20
   2-Succinyl-5-enolpyruvyl-6-hydroxy-3-cyclohexene-1-carboxylate → Pyruvate + SHCHC  (cytosol)
   Genes: 1598_._322_._peg_._1523

5. (1R,6R)-6-hydroxy-2-succinylcyclohexa-2,4-diene-1-carboxylate hydrolyase (2-succinylbenzoate-forming), EC 4.2.1.113
   SHCHC → H2O + Succinylbenzoate  (cytosol)
   Genes: 1598_._322_._peg_._1291 or 1598_._322_._peg_._1527 or 1598_._322_._peg_._98

6. O-Succinylbenzoate:CoA ligase (AMP-forming), EC 6.2.1.26
   ATP + CoA + Succinylbenzoate → PPi + AMP + H+ + Succinylbenzoyl-CoA  (cytosol)
   Genes: 1598_._322_._peg_._1006

7. 4-(2-carboxyphenyl)-4-oxobutanoyl-CoA dehydratase (cyclizing), EC 4.1.3.36
   H+ + Succinylbenzoyl-CoA → H2O + 1,4-Dihydroxy-2-naphthoyl-CoA  (cytosol)
   Genes: 1598_._322_._peg_._1005

8. all-trans-octaprenyl-diphosphate:4-hydroxybenzoate 3-octaprenyltransferase, EC 2.5.1.-, 2.5.1.39
   4-Hydroxybenzoate + Farnesylfarnesylgeraniol → PPi + H+ + 3-Octaprenyl-4-hydroxybenzoate  (cytosol)

9. 3-octaprenyl-4-hydroxybenzoate carboxy-lyase, EC 4.1.1.-
   H+ + 3-Octaprenyl-4-hydroxybenzoate → CO2 + 2-Octaprenylphenol  (cytosol)

10. S-adenosyl-L-methionine:3-(all-trans-octaprenyl)benzene-1,2-diol 2-O-methyltransferase, EC 2.1.1.222
   S-Adenosyl-L-methionine + 2-Octaprenyl-6-hydroxyphenol → S-Adenosyl-homocysteine + H+ + 2-Octaprenyl-6-methoxyphenol  (cytosol)

11. rxn03397_c, EC 2.1.1.201
   S-Adenosyl-L-methionine + 2-Octaprenyl-6-methoxy-1,4-benzoquinone → S-Adenosyl-homocysteine + H+ + 2-Octaprenyl-3-methyl-6-methoxy-1,4-benzoquinone  (cytosol)

12. 2-Octaprenyl-3-methyl-6-methoxy-1,4-benzoquinone ,NADPH2:oxygen oxidoreductase, EC 1.14.13.-
   NADPH + O2 + H+ + 2-Octaprenyl-3-methyl-6-methoxy-1,4-benzoquinone → H2O + NADP + 2-Octaprenyl-3-methyl-5-hydroxy-6-methoxy-1,4-benzoquinone  (cytosol)

13. 3-demethylubiquinone-9 3-o-methyltransferase, EC 2.1.1.64
   S-Adenosyl-L-methionine + 2-Octaprenyl-3-methyl-5-hydroxy-6-methoxy-1,4-benzoquinone → S-Adenosyl-homocysteine + H+ + Ubiquinone-8  (cytosol)

Genes: 1598_._322_._peg_._1523, 1598_._322_._peg_._1828, 1598_._322_._peg_._1522, 1598_._322_._peg_._1005, 1598_._322_._peg_._1006, 1598_._322_._peg_._1521, 1598_._322_._peg_._1291, 1598_._322_._peg_._1527, 1598_._322_._peg_._98